Oxidative phosphorylation in Saccharomyces cerevisiae S288C
Subsystem of Model Exported from COBRA Toolbox (hongzhonglu/yeast_GEM_multi_omics_analysis), a genome-scale metabolic model of Saccharomyces cerevisiae S288C. It holds 9 reactions and 53 genes.

1. ATP synthase (r_0226)
   ADP + 3 H+ + phosphate → ATP + 2 H+ + H2O  (cytoplasm)
   Genes: ATP8 [Q0080] and ATP6 [Q0085] and OLI1 [Q0130] and ATP1 [YBL099W] and ATP3 [YBR039W] and ATP16 [YDL004W] and ATP5 [YDR298C] and ATP17 [YDR377W] and ATP2 [YJR121W] and ATP7 [YKL016C] and ATP14 [YLR295C] and ATP18 [YML081C-A] and ATP4 [YPL078C] and ATP15 [YPL271W] and TIM11 [YDR322C-A] and ATP20 [YPR020W] and ATP19 [YOL077W-A]

2. inorganic diphosphatase (r_0568)
   diphosphate + H2O → H+ + 2 phosphate  (cytoplasm)
   Genes: IPP1 [YBR011C]

3. inorganic diphosphatase (r_0569)
   diphosphate + H2O → H+ + 2 phosphate  (cytoplasm)
   Genes: PPA2 [YMR267W]

4. NADH dehydrogenase, cytosolic/mitochondrial (r_0770)
   H+ + NADH + ubiquinone-6 → NAD + ubiquinol-6  (cytoplasm)
   Genes: NDE2 [YDL085W] or NDE1 [YMR145C]

5. NADH:ubiquinone oxidoreductase (r_0773)
   H+ + NADH + ubiquinone-6 → NAD + ubiquinol-6  (cytoplasm)
   Genes: NDI1 [YML120C]

6. polyphosphate polymerase, c (r_4722)
   2 ATP + H2O → 2 ADP + H+ + polyphosphate  (cytoplasm)
   Genes: VTC4 [YJL012C]
   Note: Volatile esters and polyphosphate curation (PR #337)

7. ferrocytochrome-c:oxygen oxidoreductase (r_0438)
   ferrocytochrome c + 1.266 H+ + 0.25 oxygen → ferricytochrome c + 0.633 H+ + 0.5 H2O  (cytoplasm)
   Genes: (COX1 [Q0045] and COX2 [Q0250] and COX3 [Q0275] and COX9 [YDL067C] and CYC7 [YEL039C] and COX4 [YGL187C] and COX13 [YGL191W] and COX6 [YHR051W] and COX5B [YIL111W] and COX12 [YLR038C] and COX8 [YLR395C] and COX7 [YMR256C]) or (COX1 [Q0045] and COX2 [Q0250] and COX3 [Q0275] and COX9 [YDL067C] and CYC7 [YEL039C] and COX4 [YGL187C] and COX13 [YGL191W] and COX6 [YHR051W] and COX12 [YLR038C] and COX8 [YLR395C] and COX7 [YMR256C] and COX5A [YNL052W]) or (COX1 [Q0045] and COX2 [Q0250] and COX3 [Q0275] and COX9 [YDL067C] and COX4 [YGL187C] and COX13 [YGL191W] and COX6 [YHR051W] and COX5B [YIL111W] and CYC1 [YJR048W] and COX12 [YLR038C] and COX8 [YLR395C] and COX7 [YMR256C]) or (COX1 [Q0045] and COX2 [Q0250] and COX3 [Q0275] and COX9 [YDL067C] and COX4 [YGL187C] and COX13 [YGL191W] and COX6 [YHR051W] and CYC1 [YJR048W] and COX12 [YLR038C] and COX8 [YLR395C] and COX7 [YMR256C] and COX5A [YNL052W]) or (COX1 [Q0045] and COX2 [Q0250] and COX3 [Q0275] and COX9 [YDL067C] and COX23 [YHR116W] and COX20 [YDR231C] and COX18 [YGR062C] and COX16 [YJL003W] and COX11 [YPL132W] and COX19 [YLL018C-A])
   Note: MetaNetX ID curated (PR #220)

8. ubiquinol:ferricytochrome c reductase (r_0439)
   2 ferricytochrome c + 1.266 H+ + ubiquinol-6 → 2 ferrocytochrome c + 2.532 H+ + ubiquinone-6  (cytoplasm)
   Genes: (COB [Q0105] and COR1 [YBL045C] and QCR7 [YDR529C] and RIP1 [YEL024W] and CYC7 [YEL039C] and QCR6 [YFR033C] and QCR9 [YGR183C] and QCR10 [YHR001W-A] and QCR8 [YJL166W] and CYT1 [YOR065W] and QCR2 [YPR191W]) or (COB [Q0105] and COR1 [YBL045C] and QCR7 [YDR529C] and RIP1 [YEL024W] and QCR6 [YFR033C] and QCR9 [YGR183C] and QCR10 [YHR001W-A] and QCR8 [YJL166W] and CYC1 [YJR048W] and CYT1 [YOR065W] and QCR2 [YPR191W])

9. thiosulfate:ferricytochrome-c oxidoreductase (r_4382)
   2 ferricytochrome c + 2 thiosulfate ⇌ 2 ferrocytochrome c + tetrathionate  (cytoplasm)
   Note: added after the Biolog update (PR #149); R00029;tetrathionate_S Source | MetaNetX ID curated (PR #220) | KEGG ID curated (PR #220) | model.S(2597,3743) curated (PR #222) | model.S(2598,3743) curated (PR #222)